Butanoate metabolism - Shinella sp. XGS7
KEGG pathway shin00650
Organism: Shinella sp. XGS7 (Prokaryotes > Bacteria > Alphaproteobacteria > Shinella)
The steps and any description are KEGG's general ones. This genome's genes are matched to them by orthology.
Only part of this genome's gene assignments is listed here.
Class: Metabolism > Carbohydrate metabolism

Ketone body biosynthesis, acetyl-CoA => acetoacetate/3-hydroxybutyrate/acetone (module M00088, partly present):
1) Acetyl-CoA <=> Acetoacetyl-CoA. 2 Acetyl-CoA <=> CoA + Acetoacetyl-CoA (R00238, EC 2.3.1.9). Catalysed by acetyl-CoA C-acetyltransferase: LHJ69_08800.
2) Acetoacetyl-CoA + Acetyl-CoA => (S)-3-Hydroxy-3-methylglutaryl-CoA. Reaction R01978.
3) (S)-3-Hydroxy-3-methylglutaryl-CoA => Acetoacetate + Acetyl-CoA. (S)-3-Hydroxy-3-methylglutaryl-CoA <=> Acetyl-CoA + Acetoacetate (R01360, EC 4.1.3.4). Catalysed by hydroxymethylglutaryl-CoA lyase: LHJ69_01895.
4) Acetoacetate <=> (R)-3-Hydroxybutanoate. (R)-3-Hydroxybutanoate + NAD+ <=> Acetoacetate + NADH + H+ (R01361, EC 1.1.1.30). Catalysed by 3-hydroxybutyrate dehydrogenase: LHJ69_12645.
5) From the product of step 3: Acetoacetate => Acetone. Reaction R01366.

Further reactions:
4-Aminobutanoate <=> Succinate semialdehyde. 4-Aminobutanoate + 2-Oxoglutarate <=> Succinate semialdehyde + L-Glutamate (R01648, EC 2.6.1.19). Catalysed by 4-aminobutyrate aminotransferase / (S)-3-amino-2-methylpropionate transaminase / 5-aminovalerate transaminase: LHJ69_00645.
Succinate <=> Fumarate. Quinone + Succinate <=> Hydroquinone + Fumarate (R02164, EC 1.3.5.1). Catalysed by succinate dehydrogenase flavoprotein subunit: sdhA (LHJ69_15455); succinate dehydrogenase cytochrome b subunit: sdhC (LHJ69_15445); succinate dehydrogenase membrane anchor subunit: sdhD (LHJ69_15450).
Pyruvate => (S)-2-Acetolactate. (S)-2-Acetolactate + CO2 <=> 2 Pyruvate (R00226, EC 2.2.1.6). Catalysed by acetolactate synthase I/III small subunit: ilvN (LHJ69_20815).
(R)-3-Hydroxybutanoyl-CoA <=> Acetoacetyl-CoA. (R)-3-Hydroxybutanoyl-CoA + NADP+ <=> Acetoacetyl-CoA + NADPH + H+ (R01977, EC 1.1.1.36). Catalysed by acetoacetyl-CoA reductase: phbB (LHJ69_10935).
Poly-beta-hydroxybutyrate <=> (R)-3-((R)-3-Hydroxybutanoyloxy)butanoate. Poly-beta-hydroxybutyrate + H2O <=> Poly[(R)-3-hydroxybutanoate]x + (R)-3-((R)-3-Hydroxybutanoyloxy)butanoate (R05118, EC 3.1.1.75). Catalysed by poly(3-hydroxybutyrate) depolymerase: phaZ (LHJ69_17455).
